Cardiolipin Biosynthesis CL(i-15:0/i-16:0/19:0/21:0) (SMP0517948, PW545419)

Organism: Mus musculus
Category: Metabolite Pathway / Metabolic
Propagated by homology from PW465442

Description:
Cardiolipin (CL) is an important component of the inner mitochondrial membrane where it constitutes about 20% of the total lipid composition. It is essential for the optimal function of numerous enzymes that are involved in mitochondrial energy metabolism (Wikipedia). Cardiolipin biosynthesis occurs mainly in the mitochondria, but there also exists an alternative synthesis route for CDP-diacylglycerol that takes place in the endoplasmic reticulum. This second route may supplement this pathway. All membrane-localized enzymes are coloured dark green in the image. First, dihydroxyacetone phosphate (or glycerone phosphate) from glycolysis is used by the cytosolic enzyme glycerol-3-phosphate dehydrogenase [NAD(+)] to synthesize sn-glycerol 3-phosphate. Second, the mitochondrial outer membrane enzyme glycerol-3-phosphate acyltransferase esterifies an acyl-group to the sn-1 position of sn-glycerol 3-phosphate to form 1-acyl-sn-glycerol 3-phosphate (lysophosphatidic acid or LPA). Third, the enzyme 1-acyl-sn-glycerol-3-phosphate acyltransferase converts LPA into phosphatidic acid (PA or 1,2-diacyl-sn-glycerol 3-phosphate) by esterifying an acyl-group to the sn-2 position of the glycerol backbone. PA is then transferred to the inner mitochondrial membrane to continue cardiolipin synthesis. Fourth, magnesium-dependent phosphatidate cytidylyltransferase catalyzes the conversion of PA into CDP-diacylglycerol. Fifth, CDP-diacylglycerol--glycerol-3-phosphate 3-phosphatidyltransferase synthesizes phosphatidylglycerophosphate (PGP). Sixth, phosphatidylglycerophosphatase and protein-tyrosine phosphatase dephosphorylates PGP to form phosphatidylglycerol (PG). Last, cardiolipin synthase catalyzes the synthesis of cardiolipin by transferring a phosphatidyl group from a second CDP-diacylglycerol to PG. It requires a divalent metal cation cofactor.

Reactions among these elements:
1. Dihydroxyacetone phosphate + NADH => Glycerol 3-phosphate + NAD; enzyme: Glycerol-3-phosphate dehydrogenase [NAD(+)], cytoplasmic (Gpd1)
2. Isopentadecanoyl-CoA + Glycerol 3-phosphate => Coenzyme A + LysoPA(i-15:0/0:0); enzyme: Glycerol-3-phosphate acyltransferase

Proteins:
Glycerol-3-phosphate dehydrogenase [NAD(+)], cytoplasmic (Gpd1, P13707); Glycerol-3-phosphate dehydrogenase [NAD(+)], cytoplasmic (Gpd1, Q5DTS5); 1-Acyl-sn-glycerol-3-phosphate acyltransferase epsilon (Agpat5, Q9D1E8); 1-acyl-sn-glycerol-3-phosphate acyltransferase epsilon (Agpat5, Q8CGN6); Phosphatidate cytidylyltransferase 2 (Cds2, Q99L43); Phosphatidate cytidylyltransferase 2 (Cds2, Q6NSU1); CDP-diacylglycerol--glycerol-3-phosphate 3-phosphatidyltransferase, mitochondrial (Pgs1, Q8BHF7); CDP-diacylglycerol--glycerol-3-phosphate 3-phosphatidyltransferase, mitochondrial (Pgs1, Q8R4R7); Phosphatidylglycerophosphatase and protein-tyrosine phosphatase 1 (Ptpmt1, Q66GT5); Phosphatidylglycerophosphatase and protein-tyrosine phosphatase 1 (Ptpmt1, Q9D622); Glycerol-3-phosphate acyltransferase; Cardiolipin synthase

Genes in the diagram:
Gpam, Crls1

Metabolites:
CDP-DG(i-15:0/i-16:0); Coenzyme A; Cytidine monophosphate; Cytidine triphosphate; Dihydroxyacetone phosphate; Glycerol 3-phosphate; Hydrogen Ion; Isohexadecanoyl-CoA; Isopentadecanoyl-CoA; LysoPA(i-15:0/0:0); NAD; NADH; PG(16:0/16:0); Phosphate; Pyrophosphate; Water

References:
PMID 3027100, PMID 3755721, PMID 3015943, PMID 1721057, PMID 16682971, PMID 16141072